model_glucose_galactose (bioasp/seed2lp): Nucleotide Salvage Pathway
Organism: Escherichia coli str. K-12 substr. MG1655
139 reactions and 77 genes.
The model file names no subsystems; reactions are grouped by the subsystem or pathway that their identifiers have in BiGG, VMH, KEGG or MetaCyc, so a group may be only a fragment of its pathway.

1. 2',3'-cyclic-nucleotide phosphodiesterase (UMP) (periplasm), EC 3.1.4.16
   2',3'-Cyclic UMP + H2O => 3 UMP + H+  (periplasm)
   Genes: cpdB

2. 3'-nucleotidase (UMP) (periplasm), EC 3.1.3.6
   3 UMP + H2O => Phosphate + Uridine  (periplasm)
   Genes: cpdB

3. 2',3'-cyclic-nucleotide phosphodiesterase (CMP) (periplasm), EC 3.1.4.16
   2',3'-Cyclic CMP + H2O => 3 CMP + H+  (periplasm)
   Genes: cpdB

4. 3'-nucleotidase (CMP) (periplasm), EC 3.1.3.6
   3 CMP + H2O => Cytidine + Phosphate  (periplasm)
   Genes: cpdB

5. 2',3'-cyclic-nucleotide phosphodiesterase (AMP) (periplasm), EC 3.1.4.16
   2',3'-Cyclic AMP + H2O => 3 AMP + H+  (periplasm)
   Genes: cpdB

6. 3'-nucleotidase (AMP) (periplasm), EC 3.1.3.6
   3 AMP + H2O => Adenosine + Phosphate  (periplasm)
   Genes: cpdB

7. 2',3'-cyclic-nucleotide phosphodiesterase (GMP) (periplasm), EC 3.1.4.16
   2',3'-Cyclic GMP + H2O => Guanosine 3 phosphate + H+  (periplasm)
   Genes: cpdB

8. 3'-nucleotidase (GMP) (periplasm), EC 3.1.3.6
   Guanosine 3 phosphate + H2O => Guanosine + Phosphate  (periplasm)
   Genes: cpdB

9. Adenylate kinase, EC 2.7.4.3
   AMP + ATP <=> 2 ADP  (cytosol)
   Genes: adk

10. Adentylate kinase (GTP), EC 2.7.4.10, 2.7.4.4
   AMP + GTP <=> ADP + GDP  (cytosol)
   Genes: adk

11. Adenylate cyclase, EC 4.6.1.1
   ATP => CAMP + Diphosphate  (cytosol)
   Genes: cyaA

12. 3',5'-cyclic-nucleotide phosphodiesterase, EC 3.1.4.53, 3.1.4.17
   CAMP + H2O => AMP + H+  (cytosol)
   Genes: dosP

13. ADPribose diphosphatase, EC 3.6.1.13
   ADPribose + H2O => AMP + 2 H+ + Alpha-D-Ribose 5-phosphate  (cytosol)
   Genes: nudE or nudF

14. AMP nucleosidase, EC 3.2.2.4
   AMP + H2O => Adenine + Alpha-D-Ribose 5-phosphate  (cytosol)
   Genes: amn

15. Adenine deaminase, EC 3.5.4.2
   Adenine + H2O + H+ => Hypoxanthine + Ammonium  (cytosol)
   Genes: adeD

16. Hypoxanthine dehydrogenase, EC 1.17.1.4
   H2O + Hypoxanthine + Nicotinamide adenine dinucleotide => H+ + Nicotinamide adenine dinucleotide - reduced + Xanthine  (cytosol)
   Genes: xdhA and xdhB and xdhC

17. Purine-nucleoside phosphorylase (Xanthosine), EC 2.4.2.1, 2.4.2.-
   Phosphate + Xanthosine <=> Alpha-D-Ribose 1-phosphate + Xanthine  (cytosol)
   Genes: xapA

18. Pyrimidine-nucleoside phosphorylase (uracil), EC 2.4.2.3, 2.4.2.2
   Phosphate + Uridine <=> Alpha-D-Ribose 1-phosphate + Uracil  (cytosol)
   Genes: udp

19. Purine-nucleoside phosphorylase (Adenosine), EC 2.4.2.1
   Adenosine + Phosphate <=> Adenine + Alpha-D-Ribose 1-phosphate  (cytosol)
   Genes: deoD

20. Adenine phosphoribosyltransferase, EC 2.4.2.8, 2.4.2.7
   Adenine + 5-Phospho-alpha-D-ribose 1-diphosphate => AMP + Diphosphate  (cytosol)
   Genes: apt

21. Purine-nucleoside phosphorylase (Deoxyadenosine), EC 2.4.2.1
   Deoxyadenosine + Phosphate <=> 2-Deoxy-D-ribose 1-phosphate + Adenine  (cytosol)
   Genes: deoD

22. Deoxyuridine phosphorylase, EC 2.4.2.3, 2.4.2.1, 2.4.2.4, 2.4.2.2
   Deoxyuridine + Phosphate <=> 2-Deoxy-D-ribose 1-phosphate + Uracil  (cytosol)
   Genes: deoA or deoD

23. Purine-nucleoside phosphorylase (Deoxyguanosine), EC 2.4.2.1, 2.4.2.4
   Deoxyguanosine + Phosphate <=> 2-Deoxy-D-ribose 1-phosphate + Guanine  (cytosol)
   Genes: xapA or deoD

24. Purine-nucleoside phosphorylase (Deoxyinosine), EC 2.4.2.1, 2.4.2.4
   Deoxyinosine + Phosphate <=> 2-Deoxy-D-ribose 1-phosphate + Hypoxanthine  (cytosol)
   Genes: xapA or deoD

25. Thymidine phosphorylase, EC 2.4.2.4, 2.4.2.2
   Phosphate + Thymidine <=> 2-Deoxy-D-ribose 1-phosphate + Thymine  (cytosol)
   Genes: deoA

26. Hypoxanthine phosphoribosyltransferase (Hypoxanthine), EC 2.4.2.8
   Hypoxanthine + 5-Phospho-alpha-D-ribose 1-diphosphate => IMP + Diphosphate  (cytosol)
   Genes: gpt or hpt

27. 5'-nucleotidase (IMP), EC 3.1.3.5, 3.1.3.99
   H2O + IMP => Inosine + Phosphate  (cytosol)
   Genes: umpG

28. Inosine hydrolase, EC 3.2.2.8, 3.2.2.2, 3.2.2.1
   H2O + Inosine => Hypoxanthine + D-Ribose  (cytosol)
   Genes: rihC

29. Purine-nucleoside phosphorylase (Inosine), EC 2.4.2.15, 2.4.2.1
   Inosine + Phosphate <=> Hypoxanthine + Alpha-D-Ribose 1-phosphate  (cytosol)
   Genes: xapA or deoD

30. Purine-nucleoside phosphorylase (Guanosine), EC 2.4.2.15, 2.4.2.1
   Guanosine + Phosphate <=> Guanine + Alpha-D-Ribose 1-phosphate  (cytosol)
   Genes: xapA or deoD

31. Guanine deaminase, EC 3.5.4.3
   Guanine + H2O + H+ => Ammonium + Xanthine  (cytosol)
   Genes: guaD

32. Xanthine dehydrogenase, EC 1.17.1.4
   H2O + Nicotinamide adenine dinucleotide + Xanthine => H+ + Nicotinamide adenine dinucleotide - reduced + Urate  (cytosol)
   Genes: xdhA and xdhB and xdhC

33. Xanthine phosphoribosyltransferase, EC 2.4.2.8, 2.4.2.22
   5-Phospho-alpha-D-ribose 1-diphosphate + Xanthine => Diphosphate + Xanthosine 5'-phosphate  (cytosol)
   Genes: gpt

34. 5'-nucleotidase (XMP), EC 3.1.3.5
   H2O + Xanthosine 5'-phosphate => Phosphate + Xanthosine  (cytosol)
   Genes: umpG

35. Xanthosine hydrolase, EC 3.2.2.1
   H2O + Xanthosine => D-Ribose + Xanthine  (cytosol)
   Genes: rihC

36. Guanine phosphoribosyltransferase, EC 2.4.2.8, 2.4.2.7, 2.4.2.22
   Guanine + 5-Phospho-alpha-D-ribose 1-diphosphate => GMP + Diphosphate  (cytosol)
   Genes: gpt or hpt

37. Guanylate kinase (GMP:ATP), EC 2.7.4.8
   ATP + GMP <=> ADP + GDP  (cytosol)
   Genes: gmk

38. 5'-nucleotidase (GMP), EC 3.1.3.5
   GMP + H2O => Guanosine + Phosphate  (cytosol)
   Genes: umpG

39. Guanosine kinase, EC 2.7.1.73
   ATP + Guanosine => ADP + GMP + H+  (cytosol)
   Genes: gsk

40. Insosine kinase, EC 2.7.1.73
   ATP + Inosine => ADP + H+ + IMP  (cytosol)
   Genes: gsk

41. Dihydrouracil dehydrogenase (NAD), EC 1.3.1.1
   5,6-dihydrouracil + Nicotinamide adenine dinucleotide <=> H+ + Nicotinamide adenine dinucleotide - reduced + Uracil  (cytosol)
   Genes: preA and preT

42. Pyrimidine oxygenase
   H+ + Nicotinamide adenine dinucleotide - reduced + O2 + Uracil => Nicotinamide adenine dinucleotide + Ureidoacrylate peracid  (cytosol)
   Genes: rutA and rutF

43. Peroxyureidoacrylate hydrolase, EC 3.5.1.110
   H2O + Ureidoacrylate peracid => Carbamate + H+ + Peroxyaminoacrylate  (cytosol)
   Genes: rutB

44. Carbamate deaminase, EC 4.2.1.104, 3.5.1.110
   Carbamate + 2 H+ => CO2 + Ammonium  (cytosol)
   Genes: none (spontaneous)

45. Peroxyaminoacrylate reductase
   Nicotinamide adenine dinucleotide - reduced + Peroxyaminoacrylate => 3-Aminoacrylate + H2O + Nicotinamide adenine dinucleotide  (cytosol)
   Genes: rutC

46. 3-aminoacrylate hydrolase, EC 3.5.1.-
   3-Aminoacrylate + H2O + H+ => Malonate semialdehyde + Ammonium  (cytosol)
   Genes: rutD

47. Malonic semialdehyde reductase, EC 1.1.1.298, 1.1.1.-
   H+ + Malonate semialdehyde + Nicotinamide adenine dinucleotide phosphate - reduced => 3-Hydroxypropanoate + Nicotinamide adenine dinucleotide phosphate  (cytosol)
   Genes: rutE or ydfG

48. Uracil phosphoribosyltransferase, EC 2.4.2.9
   5-Phospho-alpha-D-ribose 1-diphosphate + Uracil => Diphosphate + UMP  (cytosol)
   Genes: upp

49. 5'-nucleotidase (UMP), EC 3.1.3.5
   H2O + UMP => Phosphate + Uridine  (cytosol)
   Genes: umpG or yjjG

50. Uridine kinase (GTP:Uridine), EC 2.7.1.48
   GTP + Uridine => GDP + H+ + UMP  (cytosol)
   Genes: udk

51. UMP kinase, EC 2.7.4.4, 2.7.4.22, 2.7.4.14
   ATP + UMP <=> ADP + UDP  (cytosol)
   Genes: cmk or pyrH

52. Ap4A synthetase, EC 2.7.7
   2 ATP + H+ => P1,P4-Bis(5'-adenosyl) tetraphosphate + Diphosphate  (cytosol)
   Genes: lysU

53. Ap4A hydrolase, EC 3.6.1.41
   P1,P4-Bis(5'-adenosyl) tetraphosphate + H2O => 2 ADP + 2 H+  (cytosol)
   Genes: apaH

54. Ap5A hydrolase, EC 3.6.1.61
   P1,P5-Bis(5'-adenosyl) pentaphosphate + H2O => ADP + ATP + 2 H+  (cytosol)
   Genes: apaH

55. ATP amine hydrolysis (spontaneous), EC 3.5.4.17, 3.5.4.18
   ATP + H2O + H+ => ITP + Ammonium  (cytosol)
   Genes: none (spontaneous)

56. Adentylate kinase (ITP)
   AMP + ITP <=> ADP + IDP  (cytosol)
   Genes: adk

57. Nucleoside-triphosphatase (ITP), EC 3.6.1.5
   H2O + ITP => H+ + IDP + Phosphate  (cytosol)
   Genes: rsgA or yjjX

58. Nucleoside triphosphate pyrophosphorylase (itp), EC 3.6.1.8, 3.6.1.-, 3.6.1.9
   H2O + ITP => H+ + IMP + Diphosphate  (cytosol)
   Genes: rdgB

59. CMP nucleosidase, EC 3.2.2.10
   CMP + H2O => Cytosine + Alpha-D-Ribose 5-phosphate  (cytosol)

60. Cytosine deaminase, EC 3.5.4.1
   Cytosine + H2O + H+ => Ammonium + Uracil  (cytosol)
   Genes: codA

61. Cytidylate kinase (CMP), EC 2.7.4.25, 2.7.4.14
   ATP + CMP <=> ADP + CDP  (cytosol)
   Genes: cmk

62. Nucleoside-diphosphate kinase (ATP:CDP), EC 2.7.4.6
   ATP + CDP <=> ADP + CTP  (cytosol)
   Genes: ndk or adk

63. Nucleoside-triphosphatase (CTP), EC 3.6.1.5, 3.6.1.15
   CTP + H2O => CDP + H+ + Phosphate  (cytosol)
   Genes: rsgA

64. Ribonucleoside-diphosphate reductase (CDP), EC 1.17.4.1
   CDP + Reduced thioredoxin => DCDP + H2O + Oxidized thioredoxin  (cytosol)
   Genes: (nrdA and nrdB and trxA) or (nrdA and nrdB and trxC)

65. Cytidylate kinase (dCMP), EC 2.7.4.13, 2.7.4.14, 2.7.4.25
   ATP + DCMP <=> ADP + DCDP  (cytosol)
   Genes: cmk

66. Nucleoside-diphosphate kinase (ATP:dCDP), EC 2.7.4.6
   ATP + DCDP <=> ADP + DCTP  (cytosol)
   Genes: adk or ndk

67. DCTP deaminase, EC 3.5.4.13
   DCTP + H2O + H+ => DUTP + Ammonium  (cytosol)
   Genes: dcd

68. DUTP diphosphatase, EC 3.6.1.-, 3.6.1.23, 3.6.1.9
   DUTP + H2O => DUMP + H+ + Diphosphate  (cytosol)
   Genes: dut or nudI

69. 5'-nucleotidase (dUMP), EC 3.1.3.5, 3.1.3.89
   DUMP + H2O => Deoxyuridine + Phosphate  (cytosol)
   Genes: yfbR or umpG or yjjG

70. Deoxyuridine kinase (ATP:Deoxyuridine), EC 2.7.1.145, 2.7.1.21
   ATP + Deoxyuridine => ADP + DUMP + H+  (cytosol)
   Genes: tdk

71. Thymidylate synthase, EC 2.1.1.45
   DUMP + 5,10-Methylenetetrahydrofolate => 7,8-Dihydrofolate + DTMP  (cytosol)
   Genes: thyA

72. DTMP kinase, EC 2.7.4.13, 2.7.4.12, 2.7.4.9
   ATP + DTMP <=> ADP + DTDP  (cytosol)
   Genes: tmk

73. Nucleoside-diphosphate kinase (ATP:dTDP), EC 2.7.4.6
   ATP + DTDP <=> ADP + DTTP  (cytosol)
   Genes: adk or ndk

74. Nucleoside triphosphate pyrophosphorylase (dttp), EC 3.6.1.19, 3.6.1.9
   DTTP + H2O => DTMP + H+ + Diphosphate  (cytosol)
   Genes: mazG or nudI

75. 5'-nucleotidase (dTMP), EC 3.1.3.35, 3.1.3.89, 3.1.3.5
   DTMP + H2O => Phosphate + Thymidine  (cytosol)
   Genes: yfbR or umpG or yjjG

76. Thymidine kinase (ATP:thymidine), EC 2.7.1.145, 2.7.1.21
   ATP + Thymidine => ADP + DTMP + H+  (cytosol)
   Genes: tdk

77. Nucleoside-diphosphate kinase (ATP:dUDP), EC 2.7.4.6
   ATP + DUDP <=> ADP + DUTP  (cytosol)
   Genes: ndk or adk

78. Nucleoside triphosphate pyrophosphorylase (dctp), EC 3.6.1.9, 3.6.1.12, 3.6.1.65
   DCTP + H2O => DCMP + H+ + Diphosphate  (cytosol)
   Genes: mazG or nudI or nudG

79. 5'-nucleotidase (dCMP), EC 3.1.3.5, 3.1.3.89
   DCMP + H2O => Deoxycytidine + Phosphate  (cytosol)
   Genes: umpG or yfbR

80. Deoxycytidine deaminase, EC 3.5.4.5
   Deoxycytidine + H2O + H+ => Deoxyuridine + Ammonium  (cytosol)
   Genes: cdd

81. Ribonucleoside-diphosphate reductase (CDP) (glutaredoxin)
   CDP + Glutaredoxin (reduced) => DCDP + Glutaredoxin (oxidized) + H2O  (cytosol)
   Genes: (grxA and nrdE and nrdF) or (grxC and nrdE and nrdF) or (grxD and nrdE and nrdF) or (grxB and nrdE and nrdF)

82. Nucleoside triphosphate pyrophosphorylase (ctp), EC 3.6.1.8, 3.6.1.9, 3.6.1.65
   CTP + H2O => CMP + H+ + Diphosphate  (cytosol)
   Genes: nudG or mazG

83. Ribonucleoside-triphosphate reductase (CTP) (flavodoxin)
   CTP + 2 Flavodoxin reduced + 2 H+ => DCTP + 2 Flavodoxin semi oxidized + H2O  (cytosol)
   Genes: (fldA and fpr and nrdD and nrdG) or (fldB and fpr and nrdD and nrdG) or (fldA and nrdD) or (fldB and nrdD)

84. GTP amine hydrolysis (spontaneous)
   GTP + H2O + H+ => Ammonium + XTP  (cytosol)
   Genes: none (spontaneous)

85. Nucleoside-triphosphatase (XTP), EC 3.6.1
   H2O + XTP => H+ + Phosphate + XDP  (cytosol)
   Genes: yjjX

86. Nucleoside triphosphate pyrophosphorylase (xtp), EC 3.6.1.66, 3.6.1.-
   H2O + XTP => H+ + Diphosphate + Xanthosine 5'-phosphate  (cytosol)
   Genes: rdgB

87. Guanylate cyclase, EC 4.6.1.2, 4.6.1.1
   GTP => 3',5'-Cyclic GMP + Diphosphate  (cytosol)

88. 3',5'-cyclic-nucleotide phosphodiesterase, EC 3.1.4.35, 3.1.4.17
   3',5'-Cyclic GMP + H2O => GMP + H+  (cytosol)
   Genes: dosP

89. Gp4G hydrolase
   P1,P4-Bis(5'-guanosyl) tetraphosphate + H2O => 2 GDP + 2 H+  (cytosol)
   Genes: apaH

90. Nicotinate-nucleotide adenylyltransferase, EC 2.7.7.18, 2.7.7.1
   ATP + H+ + Nicotinate D-ribonucleotide <=> Deamino-NAD+ + Diphosphate  (cytosol)
   Genes: nadD

91. Nucleoside-diphosphate kinase (ATP:GDP), EC 2.7.4.6
   ATP + GDP <=> ADP + GTP  (cytosol)
   Genes: adk or ndk

92. Nucleoside-diphosphate kinase (ATP:UDP), EC 2.7.4.6
   ATP + UDP <=> ADP + UTP  (cytosol)
   Genes: adk or ndk

93. Nucleoside triphosphate pyrophosphorylase (utp), EC 3.6.1.8, 3.6.1.9
   H2O + UTP => H+ + Diphosphate + UMP  (cytosol)
   Genes: mazG

94. Ribonucleoside-triphosphate reductase (UTP) (flavodoxin)
   2 Flavodoxin reduced + 2 H+ + UTP => DUTP + 2 Flavodoxin semi oxidized + H2O  (cytosol)
   Genes: (fldA and fpr and nrdD and nrdG) or (fldB and fpr and nrdD and nrdG) or (fldA and nrdD) or (fldB and nrdD)

95. 5'-nucleotidase (XMP), EC 3.1.3.5
   H2O + Xanthosine 5'-phosphate => Phosphate + Xanthosine  (periplasm)
   Genes: ushA or aphA

96. 5'-nucleotidase (IMP), EC 3.1.3.5, 3.1.3.99
   H2O + IMP => Inosine + Phosphate  (periplasm)
   Genes: ushA or aphA

97. 5'-nucleotidase (dIMP) (periplasm)
   DIMP C10H12N4O7P + H2O => Deoxyinosine + Phosphate  (periplasm)
   Genes: ushA or aphA

98. 5'-nucleotidase (dUMP), EC 3.1.3.5, 3.1.3.89
   DUMP + H2O => Deoxyuridine + Phosphate  (periplasm)
   Genes: ushA or aphA

99. 5'-nucleotidase (UMP), EC 3.1.3.5
   H2O + UMP => Phosphate + Uridine  (periplasm)
   Genes: ushA or aphA

100. 5'-nucleotidase (dCMP), EC 3.1.3.5, 3.1.3.89
   DCMP + H2O => Deoxycytidine + Phosphate  (periplasm)
   Genes: ushA or aphA

101. 5'-nucleotidase (CMP), EC 3.1.3.5, 3.1.3.91
   CMP + H2O => Cytidine + Phosphate  (cytosol)
   Genes: umpG

102. Cytidine deaminase, EC 3.5.4.5
   Cytidine + H2O + H+ => Ammonium + Uridine  (cytosol)
   Genes: cdd

103. Cytidine kinase (GTP), EC 2.7.1.48, 2.7.1.213
   Cytidine + GTP => CMP + GDP + H+  (cytosol)
   Genes: udk

104. 5'-nucleotidase (CMP), EC 3.1.3.5, 3.1.3.91
   CMP + H2O => Cytidine + Phosphate  (periplasm)
   Genes: ushA or aphA

105. 5'-nucleotidase (GMP), EC 3.1.3.5
   GMP + H2O => Guanosine + Phosphate  (periplasm)
   Genes: ushA or aphA

106. 5'-nucleotidase (dTMP), EC 3.1.3.35, 3.1.3.89, 3.1.3.5
   DTMP + H2O => Phosphate + Thymidine  (periplasm)
   Genes: ushA or aphA

107. 5'-nucleotidase (dAMP), EC 3.1.3.5, 3.1.3.89
   DAMP + H2O => Deoxyadenosine + Phosphate  (periplasm)
   Genes: ushA or aphA

108. 5'-nucleotidase (AMP), EC 3.1.3.5
   AMP + H2O => Adenosine + Phosphate  (cytosol)
   Genes: umpG

109. Adenosine deaminase, EC 3.5.4.4
   Adenosine + H2O + H+ => Inosine + Ammonium  (cytosol)
   Genes: add

110. Adenosine kinase, EC 2.7.1.74, 2.7.1.20
   Adenosine + ATP => ADP + AMP + H+  (cytosol)
   Genes: adk

111. Nucleoside-triphosphatase (GTP), EC 3.6.1.5, 3.6.5.5, 3.6.1.15, 3.6.5.3, 3.6.5.1, 3.6.5.2, 3.6.5.6, 3.6.5.4
   GTP + H2O => GDP + H+ + Phosphate  (cytosol)
   Genes: rsgA

112. Nucleoside-triphosphatase (GTP) (periplasm), EC 3.6.1.5, 3.6.5.5, 3.6.1.15, 3.6.5.3, 3.6.5.1, 3.6.5.2, 3.6.5.6, 3.6.5.4
   GTP + H2O => GDP + H+ + Phosphate  (periplasm)
   Genes: appA

113. 5'-nucleotidase (AMP), EC 3.1.3.5
   AMP + H2O => Adenosine + Phosphate  (periplasm)
   Genes: ushA or aphA

114. 5'-nucleotidase (dGMP), EC 3.1.3.5, 3.1.3.89
   DGMP + H2O => Deoxyguanosine + Phosphate  (periplasm)
   Genes: ushA or aphA

115. Nucleoside triphosphate pyrophosphorylase (gtp), EC 3.6.1.8, 3.6.1.-, 3.6.1.9
   GTP + H2O => GMP + H+ + Diphosphate  (cytosol)
   Genes: mutT or mazG

116. Nucleoside triphosphate pyrophosphorylase (atp), EC 3.6.1.8, 3.6.1.9
   ATP + H2O => AMP + H+ + Diphosphate  (cytosol)
   Genes: mazG

117. Nucleoside triphosphate tripolyhydrolase
   GTP + H2O => Guanosine + Inorganic triphosphate  (cytosol)
   Genes: dgt

118. Ribonucleoside-diphosphate reductase (ADP), EC 1.17.4.1
   ADP + Reduced thioredoxin => DADP + H2O + Oxidized thioredoxin  (cytosol)
   Genes: (nrdA and nrdB and trxC) or (nrdA and nrdB and trxA)

119. Deoxyadenylate kinase, EC 2.7.4.11, 2.7.4.13, 2.7.4.3
   ATP + DAMP <=> ADP + DADP  (cytosol)
   Genes: adk

120. Nucleoside-diphosphate kinase (ATP:dADP), EC 2.7.4.6
   ATP + DADP <=> ADP + DATP  (cytosol)
   Genes: adk or ndk

121. DATP amine hydrolysis (spontaneous)
   DATP + H2O + H+ => DITP(4-) + Ammonium  (cytosol)
   Genes: none (spontaneous)

122. Nucleoside-triphosphatase (dITP)
   DITP(4-) + H2O => DIDP; 2'-deoxyinosine-5'-diphosphate(3-) + H+ + Phosphate  (cytosol)
   Genes: yjjX

123. Nucleoside triphosphate pyrophosphorylase (ditp), EC 3.6.1.66, 3.6.1.-
   DITP(4-) + H2O => DIMP C10H12N4O7P + H+ + Diphosphate  (cytosol)
   Genes: rdgB

124. 5'-nucleotidase (dIMP)
   DIMP C10H12N4O7P + H2O => Deoxyinosine + Phosphate  (cytosol)
   Genes: yfbR or umpG

125. Nucleoside triphosphate pyrophosphorylase (datp), EC 3.6.1.19, 3.6.1.9
   DATP + H2O => DAMP + H+ + Diphosphate  (cytosol)
   Genes: mazG or nudB

126. 5'-nucleotidase (dAMP), EC 3.1.3.5, 3.1.3.89
   DAMP + H2O => Deoxyadenosine + Phosphate  (cytosol)
   Genes: yfbR or umpG

127. Deoxyadenosine deaminase, EC 3.5.4.4
   Deoxyadenosine + H2O + H+ => Deoxyinosine + Ammonium  (cytosol)
   Genes: add

128. Ribonucleoside-diphosphate reductase (ADP) (glutaredoxin)
   ADP + Glutaredoxin (reduced) => DADP + Glutaredoxin (oxidized) + H2O  (cytosol)
   Genes: (grxB and nrdE and nrdF) or (grxC and nrdE and nrdF) or (grxD and nrdE and nrdF) or (grxA and nrdE and nrdF)

129. Ribonucleoside-diphosphate reductase (GDP), EC 1.17.4.1
   GDP + Reduced thioredoxin => DGDP + H2O + Oxidized thioredoxin  (cytosol)
   Genes: (nrdA and nrdB and trxA) or (nrdA and nrdB and trxC)

130. Deoxyguanylate kinase (dGMP:ATP), EC 2.7.4.13, 2.7.4.12, 2.7.4.8
   ATP + DGMP <=> ADP + DGDP  (cytosol)
   Genes: gmk

131. Nucleoside-diphosphate kinase (ATP:dGDP), EC 2.7.4.6
   ATP + DGDP <=> ADP + DGTP  (cytosol)
   Genes: adk or ndk

132. Nucleoside triphosphate pyrophosphorylase (dgtp), EC 3.6.1.-, 3.6.1.19, 3.6.1.9
   DGTP + H2O => DGMP + H+ + Diphosphate  (cytosol)
   Genes: mutT or mazG

133. 5'-nucleotidase (dGMP), EC 3.1.3.5, 3.1.3.89
   DGMP + H2O => Deoxyguanosine + Phosphate  (cytosol)
   Genes: yfbR or umpG

134. Nucleoside triphosphate tripolyhydrolase, EC 3.1.5.1
   DGTP + H2O => Deoxyguanosine + Inorganic triphosphate  (cytosol)
   Genes: dgt

135. Ribonucleoside-diphosphate reductase (GDP) (glutaredoxin)
   GDP + Glutaredoxin (reduced) => DGDP + Glutaredoxin (oxidized) + H2O  (cytosol)
   Genes: (grxA and nrdE and nrdF) or (grxC and nrdE and nrdF) or (grxB and nrdE and nrdF) or (grxD and nrdE and nrdF)

136. Ribonucleoside-diphosphate reductase (UDP), EC 1.17.4.1
   Reduced thioredoxin + UDP => DUDP + H2O + Oxidized thioredoxin  (cytosol)
   Genes: (nrdA and nrdB and trxA) or (nrdA and nrdB and trxC)

137. Ribonucleoside-diphosphate reductase (UDP) (glutaredoxin)
   Glutaredoxin (reduced) + UDP => DUDP + Glutaredoxin (oxidized) + H2O  (cytosol)
   Genes: (grxA and nrdE and nrdF) or (grxB and nrdE and nrdF) or (grxC and nrdE and nrdF) or (grxD and nrdE and nrdF)

138. Ribonucleoside-triphosphate reductase (ATP) (flavodoxin)
   ATP + 2 Flavodoxin reduced + 2 H+ => DATP + 2 Flavodoxin semi oxidized + H2O  (cytosol)
   Genes: (fldA and fpr and nrdD and nrdG) or (fldB and fpr and nrdD and nrdG) or (fldA and nrdD) or (fldB and nrdD)

139. Ribonucleoside-triphosphate reductase (GTP) (flavodoxin)
   2 Flavodoxin reduced + GTP + 2 H+ => DGTP + 2 Flavodoxin semi oxidized + H2O  (cytosol)
   Genes: (fldA and fpr and nrdD and nrdG) or (fldB and fpr and nrdD and nrdG) or (fldA and nrdD) or (fldB and nrdD)